Reactions with no subsystem in Escherichia coli XH001
Subsystem of AGORA2 Escherichia coli XH001, a genome-scale metabolic model of Escherichia coli XH001, version 2.01. It holds 36 reactions and 11 genes.

- ADP [cytosol] + 4 H+ [periplasm] + phosphate [cytosol] → ATP [cytosol] + H2O [cytosol] + 3 H+ [cytosol]. ATP synthase (four protons for one ATP), periplasmatic, no gene assigned.
- 2 H+ [cytosol] + 0.5 O2 [cytosol] + Ubiquinol-8 [cytosol] → H2O [cytosol] + 2 H+ [periplasm] + Ubiquinone-8 [cytosol]. cytochrome oxidase bd (ubiquinol-8: 2 protons), periplasmatic, no gene assigned.
- Formate [cytosol] + 3 H+ [cytosol] + Ubiquinone-8 [cytosol] → CO2 [cytosol] + 2 H+ [periplasm] + Ubiquinol-8 [cytosol]. formate dehydrogenase (quinone-8: 2 protons), periplasmatic, no gene assigned.
- Reduced FMN + Isethionic acid + O2 → FMN + glycolaldehyde + H2O + H+ + Sulfite in the cytosol. FMNH2-dependent monooxygenase (EC 1.14.14.5), encoded by IAM_RS19795. MetaNetX MNXR82815.
- Reduced FMN + methanesulfonate + O2 → formaldehyde + FMN + H2O + H+ + Sulfite in the cytosol. FMNH2-dependent monooxygenase (methanesulfonate) (EC 1.14.14.34, 1.14.14.5, 1.14.14.), encoded by IAM_RS19795. MetaNetX MNXR82816.
- ethanesulfonate + Reduced FMN + O2 → Acetaldehyde + FMN + H2O + H+ + Sulfite in the cytosol. FMNH2-dependent monooxygenase (ethanesulfonate), encoded by IAM_RS19795. MetaNetX MNXR82817.
- butanesulfonate + Reduced FMN + O2 → Butanal + FMN + H2O + H+ + Sulfite in the cytosol. FMNH2-dependent monooxygenase (butanesulfonate) (EC 1.14.14.5), encoded by IAM_RS19795. MetaNetX MNXR82818.
- Reduced FMN + hexanesulfonate + O2 → FMN + H2O + H+ + hexanal + Sulfite in the cytosol. FMN-dependent monooxygenase (hexanesulfonate), encoded by IAM_RS19795. MetaNetX MNXR94327.
- Reduced FMN + O2 + sulfoacetate → FMN + glyoxylate + H2O + H+ + Sulfite in the cytosol. FMNH2-dependent monooxygenase (sulfoacetate), encoded by IAM_RS19795. MetaNetX MNXR82820.
- Reduced ferredoxin + NADP+ → Oxidized ferredoxin + H+ + NADPH in the cytosol. frdo (EC 1.18.1.2), encoded by IAM_RS12120.
- Reduced ferredoxin → Oxidized ferredoxin + Hydrogen in the cytosol. hydrogen:ferredoxin oxidoreductase (EC 1.12.7.2), no gene assigned.
- Hydrogen [cytosol] + 2 H+ [cytosol] + Ubiquinone-8 [cytosol] → 2 H+ [periplasm] + Ubiquinol-8 [cytosol]. hydrogenase (ubiquinone-8: 2 protons), periplasmatic, no gene assigned.
- Hydrogen [cytosol] + 2 H+ [cytosol] + Menaquinone 8 [cytosol] → 2 H+ [periplasm] + Menaquinol 8 [cytosol]. Hydrogenase (menaquinone8: 2 protons), periplasmatic, no gene assigned.
- 4 H+ [cytosol] + Menaquinol 8 [cytosol] + 0.5 O2 [cytosol] → H2O [cytosol] + 4 H+ [periplasm] + Menaquinone 8 [cytosol]. Cytochrome oxidase, proton pump (Menaquinol), periplasmatic, no gene assigned.
- H+ + Menaquinone 8 + NADH → Menaquinol 8 + NAD+ in the cytosol. NADH dehydrogenase (menaquinone-8 & 0 protons) (EC 1.6.5.3), encoded by IAM_RS10580. MetaNetX MNXR83428.
- 2 H+ [cytosol] + Menaquinol 8 [cytosol] + 0.5 O2 [cytosol] → H2O [cytosol] + 2 H+ [periplasm] + Menaquinone 8 [cytosol]. cytochrome oxidase bd (menaquinol-8: 2 protons), periplasmatic, no gene assigned.
- 0.0079397 10-Formyltetrahydrofolate + 0.0079397 2-Demethylmenaquinone 8 + 0.0079397 5-Methyltetrahydrofolate + 0.0079397 acyl carrier protein + 0.0018061 Peptidoglycan polymer (n subunits) + 0.0079397 Adenosylcobalamin + 0.26756 L-alanine + 0.0079397 S-Adenosyl-L-methionine + 0.1934 L-arginine + 0.14833 L-asparagine + 0.14833 L-aspartate + 41.2914 ATP + 0.0079397 calcium(2+) + 0.0079397 Chloride + 0.0085871 cardiolipin (tetraoctadecanoyl, n-C18:0) + 0.0085871 cardiolipin (14-methyl-hexadecanoyl, anteiso-C17) + 0.0085871 cardiolipin (15-methyl-hexadecanoyl, iso-C17) + 0.0079397 CoA + 0.0079397 Co2+ + 0.025039 core oligosaccharide lipid A + 0.026124 CTP + 0.0079397 Cu2+ + 0.056954 L-cysteine + 0.013302 dATP + 0.013571 dCTP + 0.013571 dGTP + DNA replication + 0.02504 dTDP-L-rhamnose + 0.013302 dTTP + 0.0079397 FAD + 0.0079397 Fe2+ + 0.0079397 Fe3+ + 0.261 L-glutamine + 0.261 L-glutamate + 0.40933 Glycine + 0.0079397 Reduced glutathione + 0.042403 GTP + 41.257 H+ + 0.081948 L-histidine + 0.27043 L-isoleucine + 0.0079397 potassium + 0.02504 KDO(2)-lipid IV(A) with laurate + 0.34746 L-leucine + 0.3237 L-lysine + 0.1135 L-methionine + 0.0079397 magnesium + 0.0079397 Mn2+ + 0.0079397 Menaquinone 8 + 0.0079397 NAD+ + 0.0079397 NADP+ + 0.0085871 phosphatidylethanolamine (dioctadecanoyl, n-C18:0) + 0.0085871 Phosphatidylethanolamine (14-methyl-hexadecanoyl, anteiso-C17) + 0.0085871 Phosphatidylethanolamine (15-methyl-hexadecanoyl, iso-C17) + 0.0085871 Phosphatidylglycerol (dioctadecanoyl, n-C18:0) + 0.0085871 Phosphatidylglycerol (14-methyl-hexadecanoyl, anteiso-C17) + 0.0085871 Phosphatidylglycerol (15-methyl-hexadecanoyl, iso-C17) + 0.17619 L-phenylalanine + 0.0079397 Protoheme + 0.16103 L-proline + Protein biosynthesis + 0.0079397 Putrescine + 0.0079397 Pyridoxal 5-phosphate + 0.0079397 Ubiquinone-8 + 0.0079397 Riboflavin + RNA transcription + 0.21675 L-serine + 0.0079397 Siroheme + 0.0079397 sulfate + 0.0079397 Spermidine + 0.0079397 5,6,7,8-Tetrahydrofolate + 0.0079397 Thiamine diphosphate + 0.18684 L-threonine + 0.054496 L-tryptophan + 0.11104 L-tyrosine + 0.0018061 Undecaprenyl diphosphate + 0.028225 UTP + 0.30772 L-valine + 0.0079397 Zinc → 0.0072242 Peptidoglycan polymer (n-1 subunits) + 41.257 ADP + 0.0079397 apoprotein + Produced biomass + 0.0079397 Cobinamide + 0.0079397 5,6-Dimethylbenzimidazole + 45.354 H2O + 41.2491 phosphate + 0.18489 Diphosphate in the cytosol. bio1, no gene assigned.
- Dimethyl sulfoxide + Menaquinol 8 → Dimethyl sulfide + H2O + Menaquinone 8 in the cytosol. Dimethyl sulfoxide reductase (Menaquinol 8) (EC 1.8.5.3), encoded by IAM_RS20000 and IAM_RS20005 and IAM_RS19995. MetaNetX MNXR26703.
- Dimethyl sulfoxide [periplasm] + Menaquinol 8 [cytosol] → Dimethyl sulfide [periplasm] + H2O [periplasm] + Menaquinone 8 [cytosol]. Dimethyl sulfoxide reductase (Menaquinol), periplasmatic, no gene assigned.
- 2 H+ [periplasm] + 3 Menaquinol 8 [cytosol] + Nitrite [periplasm] → 2 H2O [periplasm] + 3 Menaquinone 8 [cytosol] + Ammonium [periplasm]. Ammonia-forming cytochrome c nitrite reductase, periplasmic (Menaquinol), periplasmatic, no gene assigned.
- 2 H+ [cytosol] + Menaquinol 8 [cytosol] + Nitrate [cytosol] → H2O [cytosol] + 2 H+ [periplasm] + Menaquinone 8 [cytosol] + Nitrite [cytosol]. Nitrate reductase (Menaquinol-8), periplasmatic, no gene assigned.
- 6 Ferricytochrome c + 2 H2O + Ammonium ⇌ 6 Ferrocytochrome C + 8 H+ + Nitrite in the cytosol. Cytochrome c nitrite reductase (EC 1.7.2.2), encoded by IAM_RS04885. MetaNetX MNXR93873.
- Menaquinol 8 [cytosol] + Nitrate [periplasm] → H2O [periplasm] + Menaquinone 8 [cytosol] + Nitrite [periplasm]. Respiratory nitrate reductase, periplasmic (Menaquinol), periplasmatic, no gene assigned.
- 2 H+ [periplasm] + Nitrite [periplasm] + 3 Ubiquinol-8 [cytosol] → 2 H2O [periplasm] + Ammonium [periplasm] + 3 Ubiquinone-8 [cytosol]. Ammonia-forming cytochrome c nitrite reductase, periplasmic (Ubiquinol), periplasmatic, no gene assigned.
- H+ + Menaquinol 8 + Trimethylamine N-oxide → H2O + Menaquinone 8 + trimethylamine in the cytosol. Trimethylamine N-oxide reductase (menaquinol 8) (EC 1.6.6.9), encoded by IAM_RS20005 and IAM_RS19995 and IAM_RS20000. MetaNetX MNXR26708.
- H+ [periplasm] + Menaquinol 8 [cytosol] + Trimethylamine N-oxide [periplasm] → H2O [periplasm] + Menaquinone 8 [cytosol] + trimethylamine [periplasm]. Trimethylamine N-oxide reductase menaquinol 8 (extracellular) irreversible, periplasmatic, no gene assigned.
- 2-Demethylmenaquinol 8 [cytosol] + H+ [periplasm] + Trimethylamine N-oxide [periplasm] ⇌ 2-Demethylmenaquinone 8 [cytosol] + H2O [periplasm] + trimethylamine [periplasm]. Trimethylamine N-oxide reductase demethylmenaquinol 8 (extracellular), periplasmatic, no gene assigned.
- 2-Demethylmenaquinone 8 + Hydrogen → 2-Demethylmenaquinol 8 in the cytosol. Hydrogenase (Demethylmenaquinone-8: 2 protons) (EC 1.12.99.6), encoded by (IAM_RS01745 or IAM_RS06160) and (IAM_RS06145 or IAM_RS01750). MetaNetX MNXR69268.
- 2-Demethylmenaquinol 8 + Dimethyl sulfoxide → 2-Demethylmenaquinone 8 + Dimethyl sulfide + H2O in the cytosol. Dimethyl sulfoxide reductase (Demethylmenaquinol 8) (EC 1.8.5.3), encoded by IAM_RS20005 and IAM_RS19995 and IAM_RS20000. MetaNetX MNXR26772.
- 2-Demethylmenaquinone 8 + H+ + NADH → 2-Demethylmenaquinol 8 + NAD+ in the cytosol. NADH dehydrogenase (demethylmenaquinone-8 & 0 protons) (EC 1.6.5.3), encoded by IAM_RS10580. MetaNetX MNXR26765.
- 2-Demethylmenaquinol 8 [cytosol] + Dimethyl sulfoxide [periplasm] → 2-Demethylmenaquinone 8 [cytosol] + Dimethyl sulfide [periplasm] + H2O [periplasm]. Dimethyl sulfoxide reductase (2-demethylmenaquinone), periplasmatic, no gene assigned.
- 2-Demethylmenaquinol 8 + H+ + Trimethylamine N-oxide → 2-Demethylmenaquinone 8 + H2O + trimethylamine in the cytosol. Trimethylamine N-oxide reductase (demethylmenaquinol 8) (EC 1.6.6.9), encoded by IAM_RS20005 and IAM_RS19995 and IAM_RS20000. MetaNetX MNXR26771.
- H+ + NADH + Ubiquinone-8 → NAD+ + Ubiquinol-8 in the cytosol. NADH dehydrogenase (ubiquinone-8 ) (EC 1.6.5.3), encoded by IAM_RS10580. MetaNetX MNXR83430.
- 4.5 H+ [cytosol] + NADH [cytosol] + Ubiquinone-8 [cytosol] → 3.5 H+ [periplasm] + NAD+ [cytosol] + Ubiquinol-8 [cytosol]. NADH dehydrogenase (ubiquinone-8 & 3.5 protons), periplasmatic, no gene assigned.
- 2 H+ [cytosol] + Nitrate [cytosol] + Ubiquinol-8 [cytosol] → H2O [cytosol] + 2 H+ [periplasm] + Nitrite [cytosol] + Ubiquinone-8 [cytosol]. Nitrate reductase (Ubiquinol-8), periplasmatic, no gene assigned.
- Nitrate [periplasm] + Ubiquinol-8 [cytosol] → H2O [periplasm] + Nitrite [periplasm] + Ubiquinone-8 [cytosol]. Respiratory nitrate reductase, periplasmic (Ubiquinol), periplasmatic, no gene assigned.